AGORA2 Helicobacter pylori GAMchJs117Ai: Nucleotide interconversion
Organism: Helicobacter pylori GAMchJs117Ai
57 reactions and 27 genes.
Reactions are grouped by the subsystem they have in other AGORA2 strains.

1. 2,3-Cyclic UMP 3-nucleotidohydrolase (23PDE2), EC 3.1.4.16
   2,3-cyclic UMP(1-) + H2O => 3-UMP(2-) + H+  (cytoplasm)
   Genes: HMPREF1433_RS02240
   MetaNetX MNXR34

2. 2,3-Cyclic CMP 3-nucleotidohydrolase (23PDE4), EC 3.1.4.16
   2,3-Cyclic CMP + H2O => 3-cmp + H+  (cytoplasm)
   Genes: HMPREF1433_RS02240
   MetaNetX MNXR35

3. 2,3-Cyclic AMP 3-nucleotidohydrolase (23PDE7), EC 3.1.4.16
   2,3-Cyclic AMP + H2O => 3-AMP(2-) + H+  (cytoplasm)
   Genes: HMPREF1433_RS02240
   MetaNetX MNXR36

4. 2,3-Cyclic GMP 3-nucleotidohydrolase (23PDE9), EC 3.1.4.16
   2,3-Cyclic GMP + H2O => 3-GMP + H+  (cytoplasm)
   Genes: HMPREF1433_RS02240
   MetaNetX MNXR37

5. Adenylate Kinase (ADK1), EC 2.7.4.3
   AMP + ATP <=> 2 ADP  (cytoplasm)
   Genes: 1159061.3.60_17.peg
   Rhea 12976; KEGG R00127; MetaNetX MNXR95450

6. adenylate kinase (Inorganic triphosphate) (ADK2), EC 2.7.4.3
   AMP + triphosphate(5-) <=> ADP + Diphosphate  (cytoplasm)
   Genes: HMPREF1433_RS00025 or WP_002207925.1
   MetaNetX MNXR480

7. Adentylate Kinase (GTP) (ADK3), EC 2.7.4.10, 2.7.4.4
   AMP + GTP <=> ADP + GDP  (cytoplasm)
   Genes: 1159061.3.60_17.peg
   MetaNetX MNXR95452

8. 3, 5-Bisphosphate Nucleotidase (BPNT), EC 3.1.3.7, 3.1.3.97
   H2O + adenosine 3,5-bismonophosphate(4-) => AMP + phosphate  (cytoplasm)
   Rhea 10043; KEGG R00188; MetaNetX MNXR96321

9. Cytidylate Kinase (CMP) (CYTK1), EC 2.7.4.14, 2.7.4.25
   ATP + CMP <=> ADP + CDP  (cytoplasm)
   Rhea 11603; KEGG R00512; MetaNetX MNXR97047

10. adenylate kinase (CTP) (ADK5)
   AMP + CTP <=> ADP + CDP  (cytoplasm)
   Genes: 1159061.3.60_17.peg

11. Nucleoside-Diphosphate Kinase (ATP:CDP) (NDPK3), EC 2.7.4.6
   ATP + CDP <=> ADP + CTP  (cytoplasm)
   Genes: HMPREF1433_RS01815 or WP_000813752.1
   Rhea 25240; KEGG R00570; MetaNetX MNXR101936

12. dCTP deaminase (DCTPD2), EC 3.5.4.13
   CTP + H2O + H+ => Ammonium + UTP  (cytoplasm)
   Genes: WP_000523105.1 or HMPREF1433_RS01355
   MetaNetX MNXR82167

13. CTP Synthase (NH3) (CTPS1), EC 6.3.4.2
   ATP + Ammonium + UTP => ADP + CTP + 2 H+ + phosphate  (cytoplasm)
   Genes: HMPREF1433_RS06945
   Rhea 16600; KEGG R00571; MetaNetX MNXR96944

14. Nucleoside-Diphosphate Kinase (ATP:UDP) (NDPK2), EC 2.7.4.6
   ATP + UDP <=> ADP + UTP  (cytoplasm)
   Genes: 1159061.3.905_16.peg
   Rhea 25101; KEGG R00156; MetaNetX MNXR101935

15. Uridine triphosphate:AMP phosphotransferase (UTPATPT), EC 2.7.4.10
   AMP + UTP <=> ADP + UDP  (cytoplasm)
   Genes: 1159061.3.60_17.peg
   MetaNetX MNXR73615

16. Ribonucleoside-Diphosphate Reductase (CDP) (RNDR3), EC 1.17.4.1
   CDP + Reduced thioredoxin => dCDP + H2O + Oxidized thioredoxin  (cytoplasm)
   Genes: HMPREF1433_RS01395 or HMPREF1433_RS03305
   KEGG R02024; MetaNetX MNXR104064

17. adenylate kinase (dCTP) (ADK8)
   AMP + dCTP <=> ADP + dCDP  (cytoplasm)
   Genes: 1159061.3.60_17.peg

18. Nucleoside-Diphosphate Kinase (ATP:dCDP) (NDPK7), EC 2.7.4.6
   ATP + dCDP <=> ADP + dCTP  (cytoplasm)
   Genes: HMPREF1433_RS01815 or WP_000813752.1
   Rhea 27681; KEGG R02326; MetaNetX MNXR101939

19. dCTP deaminase (DCTPD), EC 3.5.4.13
   dCTP + H2O + H+ => dUTP + Ammonium  (cytoplasm)
   Genes: HMPREF1433_RS01355 or WP_000523105.1
   Rhea 22683; KEGG R02325; MetaNetX MNXR97201

20. adenylate kinase (dUTP) (ADK11)
   AMP + dUTP <=> ADP + dUDP  (cytoplasm)
   Genes: 1159061.3.60_17.peg

21. Nucleoside-Diphosphate Kinase (ATP:dUDP) (NDPK6), EC 2.7.4.6
   ATP + dUDP <=> ADP + dUTP  (cytoplasm)
   Genes: HMPREF1433_RS01815 or WP_000813752.1
   Rhea 28585; KEGG R02331; MetaNetX MNXR101938

22. ATP:dUMP Phosphotransferase (URIDK3), EC 3.2.1.18
   ATP + dUMP <=> ADP + dUDP  (cytoplasm)
   Genes: HMPREF1433_RS07050 or WP_001058030.1 or WP_001975763.1
   MetaNetX MNXR70065

23. Deoxyguanylate Kinase (dGMP:ATP) (DGK1), EC 2.7.4.12, 2.7.4.13, 2.7.4.8
   ATP + dGMP <=> ADP + dGDP  (cytoplasm)
   Genes: WP_001058030.1 or HMPREF1433_RS07050 or HMPREF1433_RS07050 or WP_001058030.1
   Rhea 12700; KEGG R02090; MetaNetX MNXR97320

24. adenylate kinase (dGTP) (ADK9)
   AMP + dGTP <=> ADP + dGDP  (cytoplasm)
   Genes: 1159061.3.60_17.peg

25. Nucleoside-Diphosphate Kinase (ATP:dGDP) (NDPK5), EC 2.7.4.6
   ATP + dGDP <=> ADP + dGTP  (cytoplasm)
   Genes: HMPREF1433_RS01815 or WP_000813752.1
   Rhea 27693; KEGG R01857; MetaNetX MNXR96118

26. Deoxyuridine Phosphorylase (DURIPP), EC 2.4.2.1, 2.4.2.2, 2.4.2.3, 2.4.2.4
   Deoxyuridine + phosphate <=> 2-Deoxy-D-ribose 1-phosphate + uracil  (cytoplasm)
   Genes: HMPREF1433_RS03600 or WP_001974122.1
   Rhea 22827; KEGG R02484; MetaNetX MNXR97818

27. Nucleoside-Diphosphate Kinase (ATP:GDP) (NDPK1), EC 2.7.4.6
   ATP + GDP <=> ADP + GTP  (cytoplasm)
   Genes: HMPREF1433_RS01815 or WP_000813752.1
   Rhea 27689; KEGG R00330; MetaNetX MNXR96119

28. Nucleoside-Diphosphate Kinase (ATP:DIDP) (NDPK10), EC 2.7.4.6
   ATP + dIDP <=> ADP + dITP(4-)  (cytoplasm)
   Genes: WP_000813752.1
   Rhea 30942; KEGG R03530; MetaNetX MNXR101934

29. Nucleoside-Diphosphate Kinase (ATP:IDP) (NDPK9), EC 2.7.4.6
   ATP + IDP(3-) <=> ADP + ITP(3-)  (cytoplasm)
   Genes: HMPREF1433_RS01815 or WP_000813752.1
   Rhea 30350; KEGG R00722; MetaNetX MNXR101941

30. ATP:nucleoside-phosphate phosphotransferase (NPPH)
   ATP + Nucleoside phosphate <=> ADP + Nucleoside diphosphate  (cytoplasm)
   Genes: WP_001058030.1 or HMPREF1433_RS07050

31. 5-Nucleotidase (dAMP) (NTD6), EC 3.1.3.5, 3.1.3.89
   dAMP(2-) + H2O => 2-deoxyadenosine + phosphate  (cytoplasm)
   Genes: WP_001974776.1
   Rhea 29374; KEGG R02088; MetaNetX MNXR102036

32. 5-Nucleotidase (AMP) (NTD7), EC 3.1.3.5
   AMP + H2O => Adenosine + phosphate  (cytoplasm)
   Genes: WP_001974776.1
   Rhea 29378; KEGG R00183; MetaNetX MNXR102037

33. Adenosine Kinase (ADNK1), EC 2.7.1.20, 2.7.1.74
   Adenosine + ATP => ADP + AMP + H+  (cytoplasm)
   Genes: WP_001975311.1 or HMPREF1433_RS04395
   Rhea 20827; KEGG R00185; MetaNetX MNXR95456

34. Purine-Nucleoside Phosphorylase (Adenosine) (PUNP1), EC 2.4.2.1
   Adenosine + phosphate <=> Adenine + alpha-D-Ribose 1-phosphate  (cytoplasm)
   Genes: HMPREF1433_RS03600 or WP_001974122.1
   Rhea 27645; KEGG R01561; MetaNetX MNXR103343

35. Purine-Nucleoside Phosphorylase (Xanthosine) (PUNP7), EC 2.4.2.-, 2.4.2.1
   phosphate + xanthosine <=> alpha-D-Ribose 1-phosphate + Xanthine  (cytoplasm)
   Genes: HMPREF1433_RS03600 or WP_001974122.1
   Rhea 27641; KEGG R02297; MetaNetX MNXR103349

36. 5-Nucleotidase (dGMP) (NTD8), EC 3.1.3.5, 3.1.3.89
   dGMP + H2O => Deoxyguanosine + phosphate  (cytoplasm)
   Genes: WP_001974776.1
   Rhea 29382; KEGG R01968; MetaNetX MNXR102038

37. guanosine-3,5-bis(diphosphate) 3-diphosphatase (PPGPPDP), EC 3.1.7.2
   H2O + Guanosine 3,5-bis(diphosphate) => GDP + Diphosphate  (cytoplasm)
   Genes: HMPREF1433_RS04115
   MetaNetX MNXR69771

38. Ribonucleoside-Diphosphate Reductase (ADP) (RNDR1), EC 1.17.4.1
   ADP + Reduced thioredoxin => dADP + H2O + Oxidized thioredoxin  (cytoplasm)
   Genes: HMPREF1433_RS01395 or HMPREF1433_RS03305
   KEGG R02017; MetaNetX MNXR104060

39. adenylate kinase (dATP) (ADK7)
   AMP + dATP <=> ADP + dADP  (cytoplasm)
   Genes: 1159061.3.60_17.peg

40. guanylate kinase (GMPdATP) (GK2), EC 2.7.4.8
   dATP + GMP <=> dADP + GDP  (cytoplasm)
   Genes: WP_001058030.1 or HMPREF1433_RS07050
   MetaNetX MNXR69139

41. Nucleoside-Diphosphate Kinase (ATP:dADP) (NDPK8), EC 2.7.4.6
   ATP + dADP <=> ADP + dATP  (cytoplasm)
   Genes: HMPREF1433_RS01815 or WP_000813752.1
   Rhea 27677; KEGG R01137; MetaNetX MNXR101940

42. ATP:AMP Phosphotransferase Ec:2.7.4.11 (r0345)
   ATP + dAMP(2-) <=> ADP + dADP  (cytoplasm)
   Genes: WP_002207925.1 or HMPREF1433_RS00025
   MetaNetX MNXR68634

43. Ribonucleoside-Diphosphate Reductase (GDP) (RNDR2), EC 1.17.4.1
   GDP + Reduced thioredoxin => dGDP + H2O + Oxidized thioredoxin  (cytoplasm)
   Genes: HMPREF1433_RS01395 or HMPREF1433_RS03305
   KEGG R02019; MetaNetX MNXR104062

44. Ribonucleoside-Diphosphate Reductase (UDP) (RNDR4), EC 1.17.4.1
   Reduced thioredoxin + UDP => dUDP + H2O + Oxidized thioredoxin  (cytoplasm)
   Genes: HMPREF1433_RS01395 or HMPREF1433_RS03305
   KEGG R02018; MetaNetX MNXR104066

45. Sulfate Adenylyltransferase (SADT), EC 2.7.7.4
   ATP + H+ + sulfate => 5-adenylyl sulfate(2-) + Diphosphate  (cytoplasm)
   Genes: 1159061.3.1312_11.peg
   KEGG R00529; MetaNetX MNXR104240

46. Thymidylate Synthase (TMDS), EC 2.1.1.45
   dUMP + 5,10-Methylenetetrahydrofolate => 7,8-Dihydrofolate + dTMP  (cytoplasm)
   KEGG R02101; MetaNetX MNXR104889

47. DTMP Kinase (DTMPK), EC 2.7.4.12, 2.7.4.13, 2.7.4.9
   ATP + dTMP => ADP + dTDP  (cytoplasm)
   Genes: HMPREF1433_RS06155 or WP_001975763.1
   Rhea 13520; KEGG R02094; MetaNetX MNXR97804

48. adenylate kinase (dTTP) (ADK10)
   AMP + dTTP <=> ADP + dTDP  (cytoplasm)
   Genes: 1159061.3.60_17.peg

49. Nucleoside-Diphosphate Kinase (ATP:dTDP) (NDPK4), EC 2.7.4.6
   ATP + dTDP <=> ADP + dTTP  (cytoplasm)
   Genes: HMPREF1433_RS01815 or WP_000813752.1
   Rhea 27685; KEGG R02093; MetaNetX MNXR101937

50. UMP Kinase (UMPK), EC 2.7.4.14, 2.7.4.22, 2.7.4.4
   ATP + UMP <=> ADP + UDP  (cytoplasm)
   Genes: HMPREF1433_RS00025 or WP_002207925.1 or HMPREF1433_RS07050 or WP_001058030.1
   KEGG R00158; MetaNetX MNXR105118

51. Adenylosuccinate Synthase (ADSS), EC 6.3.4.4
   L-aspartate + GTP + IMP => N6-(1,2-Dicarboxyethyl)-AMP + GDP + 2 H+ + phosphate  (cytoplasm)
   Genes: 1159061.3.764.peg
   Rhea 15756; KEGG R01135; MetaNetX MNXR95495

52. Guanylate Kinase (GMP:ATP) (GK1), EC 2.7.4.8
   ATP + GMP <=> ADP + GDP  (cytoplasm)
   Genes: HMPREF1433_RS07050 or WP_001058030.1 or WP_001058030.1 or HMPREF1433_RS07050
   Rhea 20783; KEGG R00332; MetaNetX MNXR100144

53. GMP Reductase (GMPR), EC 1.7.1.7
   GMP + 2 H+ + NADPH => IMP + NADP+ + Ammonium  (cytoplasm)
   Genes: 1159061.3.1357.peg
   Rhea 17188; KEGG R01134; MetaNetX MNXR100382

54. IMP Dehydrogenase (IMPD), EC 1.1.1.205
   H2O + IMP + NAD+ => H+ + NADH + Xanthosine 5-phosphate  (cytoplasm)
   Genes: 1159061.3.26_19.peg
   Rhea 11711; KEGG R01130; MetaNetX MNXR100830

55. GMP Synthase (GMPS2), EC 6.3.5.2
   ATP + L-glutamine + H2O + Xanthosine 5-phosphate => AMP + L-glutamate + GMP + 2 H+ + Diphosphate  (cytoplasm)
   Genes: 1159061.3.1330_17.peg
   Rhea 11683; KEGG R01231; MetaNetX MNXR100384

56. 5-Nucleotidase (GMP) (NTD9), EC 3.1.3.5
   GMP + H2O => Guanosine + phosphate  (cytoplasm)
   Genes: WP_001974776.1
   Rhea 27717; KEGG R01227; MetaNetX MNXR100381

57. 5-Nucleotidase (XMP) (NTD10), EC 3.1.3.5
   H2O + Xanthosine 5-phosphate => phosphate + xanthosine  (cytoplasm)
   Genes: WP_001974776.1
   Rhea 28533; KEGG R02719; MetaNetX MNXR102029

Genes: HMPREF1433_RS02240, 1159061.3.60_17.peg, HMPREF1433_RS00025, WP_002207925.1, WP_001975311.1, HMPREF1433_RS04395, 1159061.3.764.peg, HMPREF1433_RS06945, HMPREF1433_RS01355, WP_000523105.1, WP_001058030.1, HMPREF1433_RS07050, HMPREF1433_RS06155, WP_001975763.1, HMPREF1433_RS03600, WP_001974122.1, 1159061.3.1357.peg, 1159061.3.1330_17.peg, 1159061.3.26_19.peg, HMPREF1433_RS01815, WP_000813752.1, 1159061.3.905_16.peg, WP_001974776.1, HMPREF1433_RS04115, HMPREF1433_RS01395, HMPREF1433_RS03305, 1159061.3.1312_11.peg